Squalene and cholesterol synthesis in Lactobacillus animalis KCTC 3501
Subsystem of AGORA 1.03 Lactobacillus animalis KCTC 3501, a genome-scale metabolic model of Lactobacillus animalis KCTC 3501. It holds 6 reactions and 7 genes.

1. Hydroxymethylglutaryl CoA reductase (ir)
   2 H+ + Hydroxymethylglutaryl-CoA + 2 NADH -> CoA + (R)-mevalonate + 2 NAD+  (cytosol)
   Genes: g.3735.peg.355

2. Mevalonate Kinase (ATP) Cytosol
   ATP + (R)-mevalonate -> (R)-5-phosphonatomevalonate(3-) + ADP + H+  (cytosol)
   Genes: ((g.3735.peg.1290)) or ((g.3735.peg.38))

3. Phosphomevalonate Kinase, Cytosol
   (R)-5-phosphonatomevalonate(3-) + ATP -> (R)-5-Diphosphomevalonate + ADP  (cytosol)
   Genes: g.3735.peg.1621

4. Diphosphomevalonate Decarboxylase, Cytosol
   (R)-5-Diphosphomevalonate + ATP -> ADP + CO2 + Isopentenyl diphosphate + phosphate  (cytosol)
   Genes: g.3735.peg.1271

5. Isopentenyl-Diphosphate D-Isomerase, EC 5.3.3.2
   Isopentenyl diphosphate <-> Dimethylallyl diphosphate  (cytosol)
   Genes: g.3735.peg.1491

6. Hydroxymethylglutaryl CoA synthase, EC 2.3.3.10
   CoA + H+ + Hydroxymethylglutaryl-CoA <-> Acetoacetyl-CoA + Acetyl-CoA + H2O  (cytosol)
   Genes: g.3735.peg.1700

Genes: g.3735.peg.1271, g.3735.peg.355, g.3735.peg.1700, g.3735.peg.1491, g.3735.peg.1290, g.3735.peg.38, g.3735.peg.1621